Heparan sulfate degradation in Homo sapiens
Subsystem of Generic genome-scale metabolic model of Homo sapiens (QuantitativeBiology/ai-hackathon-humangem), a genome-scale metabolic model of Homo sapiens. It holds 30 reactions and 13 genes.

- H2O + heparan sulfate proteoglycan -> [protein]-L-serine + heparan sulfate, free chain in the lysosome. heparanase (heparan sulfate proteoglycan) (EC 3.2.1.166), encoded by HPSE2 or HPSE. MetaNetX MNXR100738.
- H2O + heparan sulfate, free chain -> H+ + heparan sulfate, degradation product 1 + sulfate in the lysosome. glucosamine (N-acetyl)-6-sulfatase (heparan sulfate, free chain) (EC 3.1.6.14), encoded by GNS. MetaNetX MNXR104219.
- H2O + heparan sulfate, degradation product 1 -> H+ + heparan sulfate, degradation product 2 + sulfate in the lysosome. N-sulfoglucosamine sulfohydrolase (heparan sulfate, degradation product 1) (EC 3.10.1.1), encoded by SGSH. MetaNetX MNXR100705.
- acetyl-CoA [cytosol] + heparan sulfate, degradation product 2 [lysosome] -> CoA [cytosol] + H+ [lysosome] + heparan sulfate, degradation product 3 [lysosome]. heparan-alpha-glucosaminide N-acetyltransferase (acetyl-CoA) (EC 2.3.1.78), encoded by HGSNAT. MetaNetX MNXR100709.
- H2O + heparan sulfate, degradation product 3 -> heparan sulfate, degradation product 4 + N-acetylglucosamine in the lysosome. N-acetyl-alpha-glucosaminidase (heparan sulfate, degradation product 3) (EC 3.2.1.50), encoded by NAGLU. MetaNetX MNXR100189.
- H2O + heparan sulfate, degradation product 4 -> heparan sulfate, degradation product 5 + L-iduronic acid in the lysosome. alpha-L-iduronidase (heparan sulfate, degradation product 4) (EC 3.2.1.76), encoded by IDUA. MetaNetX MNXR100797.
- H2O + heparan sulfate, degradation product 5 -> H+ + heparan sulfate, degradation product 6 + sulfate in the lysosome. glucosamine (N-acetyl)-6-sulfatase (heparan sulfate, degradation product 5) (EC 3.1.6.14), encoded by GNS. MetaNetX MNXR104227.
- H2O + heparan sulfate, degradation product 6 -> H+ + heparan sulfate, degradation product 7 + sulfate in the lysosome. N-sulfoglucosamine sulfohydrolase (heparan sulfate, degradation product 6) (EC 3.10.1.1), encoded by SGSH. MetaNetX MNXR100706.
- acetyl-CoA [cytosol] + heparan sulfate, degradation product 7 [lysosome] -> CoA [cytosol] + H+ [lysosome] + heparan sulfate, degradation product 8 [lysosome]. heparan-alpha-glucosaminide N-acetyltransferase (acetyl-CoA) (EC 2.3.1.78), encoded by HGSNAT. MetaNetX MNXR100710.
- H2O + heparan sulfate, degradation product 8 -> heparan sulfate, degradation product 9 + N-acetylglucosamine in the lysosome. N-acetyl-alpha-glucosaminidase (heparan sulfate, degradation product 8) (EC 3.2.1.50), encoded by NAGLU. MetaNetX MNXR100190.
- H2O + heparan sulfate, degradation product 9 -> glucuronate + heparan sulfate, degradation product 10 in the lysosome. beta-glucuronidase (heparan sulfate, degradation product 9) (EC 3.2.1.31), encoded by KL or GUSB. MetaNetX MNXR100156.
- H2O + heparan sulfate, degradation product 10 -> H+ + heparan sulfate, degradation product 11 + sulfate in the lysosome. heparan sulfate, degradation product 10 hydrolysis, no gene assigned. MetaNetX MNXR104168.
- H2O + heparan sulfate, degradation product 11 -> H+ + heparan sulfate, degradation product 12 + sulfate in the lysosome. glucosamine (N-acetyl)-6-sulfatase (heparan sulfate, degradation product 11) (EC 3.1.6.14), encoded by GNS. MetaNetX MNXR104228.
- H2O + heparan sulfate, degradation product 12 -> H+ + heparan sulfate, degradation product 13 + sulfate in the lysosome. N-sulfoglucosamine sulfohydrolase (heparan sulfate, degradation product 12) (EC 3.10.1.1), encoded by SGSH. MetaNetX MNXR100707.
- acetyl-CoA [cytosol] + heparan sulfate, degradation product 13 [lysosome] -> CoA [cytosol] + H+ [lysosome] + heparan sulfate, degradation product 14 [lysosome]. heparan-alpha-glucosaminide N-acetyltransferase (acetyl-CoA) (EC 2.3.1.78), encoded by HGSNAT. MetaNetX MNXR100711.
- H2O + heparan sulfate, degradation product 14 -> heparan sulfate, degradation product 15 + N-acetylglucosamine in the lysosome. N-acetyl-alpha-glucosaminidase (heparan sulfate, degradation product 14) (EC 3.2.1.50), encoded by NAGLU. MetaNetX MNXR100191.
- H2O + heparan sulfate, degradation product 15 -> H+ + heparan sulfate, degradation product 16 + sulfate in the lysosome. iduronate 2-sulfatase (heparan sulfate, degradation product 15) (EC 3.1.6.13), encoded by IDS. MetaNetX MNXR104159.
- H2O + heparan sulfate, degradation product 16 -> heparan sulfate, degradation product 17 + L-iduronic acid in the lysosome. alpha-L-iduronidase (heparan sulfate, degradation product 16) (EC 3.2.1.76), encoded by IDUA. MetaNetX MNXR100798.
- H2O + heparan sulfate, degradation product 17 -> H+ + heparan sulfate, degradation product 18 + sulfate in the lysosome. heparan sulfate, degradation product 17 hydrolysis, no gene assigned. MetaNetX MNXR104169.
- H2O + heparan sulfate, degradation product 18 -> H+ + heparan sulfate, degradation product 19 + sulfate in the lysosome. N-sulfoglucosamine sulfohydrolase (heparan sulfate, degradation product 18) (EC 3.10.1.1), encoded by SGSH. MetaNetX MNXR100708.
- acetyl-CoA [cytosol] + heparan sulfate, degradation product 19 [lysosome] -> CoA [cytosol] + H+ [lysosome] + heparan sulfate, degradation product 20 [lysosome]. heparan-alpha-glucosaminide N-acetyltransferase (acetyl-CoA) (EC 2.3.1.78), encoded by HGSNAT. MetaNetX MNXR100712.
- H2O + heparan sulfate, degradation product 20 -> heparan sulfate, degradation product 21 + N-acetylglucosamine in the lysosome. N-acetyl-alpha-glucosaminidase (heparan sulfate, degradation product 20) (EC 3.2.1.50), encoded by NAGLU. MetaNetX MNXR100192.
- H2O + heparan sulfate, degradation product 21 -> H+ + heparan sulfate, degradation product 22 + sulfate in the lysosome. iduronate 2-sulfatase (heparan sulfate, degradation product 21) (EC 3.1.6.13), encoded by IDS. MetaNetX MNXR104160.
- H2O + heparan sulfate, degradation product 22 -> heparan sulfate, degradation product 23 + L-iduronic acid in the lysosome. alpha-L-iduronidase (heparan sulfate, degradation product 22) (EC 3.2.1.76), encoded by IDUA. MetaNetX MNXR100799.
- H2O + heparan sulfate, degradation product 23 -> H+ + heparan sulfate, degradation product 24 + sulfate in the lysosome. heparan sulfate, degradation product 23 hydrolysis, no gene assigned. MetaNetX MNXR104170.
- H2O + heparan sulfate, degradation product 24 -> heparan sulfate, degradation product 25 + N-acetylglucosamine in the lysosome. N-acetyl-alpha-glucosaminidase (heparan sulfate, degradation product 24) (EC 3.2.1.50), encoded by NAGLU. MetaNetX MNXR100193.
- 3 H2O + heparan sulfate, degradation product 25 -> D-xylose + 2 galactose + glucuronate in the lysosome. heparan sulfate, degradation product 25 hydrolysis, no gene assigned. MetaNetX MNXR101071.
- H2O + hyaluronate -> glucuronate + hyaluronan degradation product 1 in the lysosome. beta-glucuronidase (hyaluronate) (EC 3.2.1.31), encoded by KL or GUSB. MetaNetX MNXR100162.
- H2O + hyaluronan degradation product 1 -> hyaluronan biosynthesis, precursor 1 + N-acetylglucosamine in the lysosome. beta-N-acetylhexosaminidase (hyaluronan degradation product 1) (EC 3.2.1.52), encoded by HEXB or HEXD or HEXA. MetaNetX MNXR101827.
- 2 H2O + hyaluronan biosynthesis, precursor 1 -> glucuronate + N-acetylglucosamine in the lysosome. glucuronidase beta (hyaluronan biosynthesis, precursor 1) (EC 3.2.1.31), encoded by GUSB. MetaNetX MNXR100163.